A KEGG organism pathway
Organism: Paramuribaculum intestinale (Prokaryotes > Bacteria > Bacteroidota > Paramuribaculum)
Genes are placed on KEGG's reference pathway by orthology. The organism may not use every step.
Only part of this genome's gene assignments is listed here. (part 1 of 5)

Reaction sequence 1 (genes listed for only part of it)
Step 1: GTP <=> Formamidopyrimidine nucleoside triphosphate. GTP + H2O <=> Formamidopyrimidine nucleoside triphosphate (R00428, EC 3.5.4.16). Catalysed by GTP cyclohydrolase IA: folE (NF347_06585).
Step 2: Formamidopyrimidine nucleoside triphosphate <=> 2,5-Diaminopyrimidine nucleoside triphosphate. Formamidopyrimidine nucleoside triphosphate + H2O <=> 2,5-Diaminopyrimidine nucleoside triphosphate + Formate (R05046, EC 3.5.4.16). Catalysed by GTP cyclohydrolase IA: folE.
Step 3: 2,5-Diaminopyrimidine nucleoside triphosphate <=> 2,5-Diamino-6-(5'-triphosphoryl-3',4'-trihydroxy-2'-oxopentyl)-amino-4-oxopyrimidine (R05048, EC 3.5.4.16). Catalysed by GTP cyclohydrolase IA: folE.
Step 4: 2,5-Diamino-6-(5'-triphosphoryl-3',4'-trihydroxy-2'-oxopentyl)-amino-4-oxopyrimidine <=> 7,8-Dihydroneopterin 3'-triphosphate. 7,8-Dihydroneopterin 3'-triphosphate + H2O <=> 2,5-Diamino-6-(5'-triphosphoryl-3',4'-trihydroxy-2'-oxopentyl)-amino-4-oxopyrimidine (R04639, EC 3.5.4.16). Catalysed by GTP cyclohydrolase IA: folE.
Step 5: 7,8-Dihydroneopterin 3'-triphosphate <=> Dihydroneopterin phosphate. Reaction R04638.
Step 6: Dihydroneopterin phosphate <=> 7,8-Dihydroneopterin. Reaction R04621.
* Alternative to steps 5-6: 7,8-Dihydroneopterin 3'-triphosphate <=> 7,8-Dihydroneopterin. 7,8-Dihydroneopterin 3'-triphosphate + 3 H2O <=> 7,8-Dihydroneopterin + 3 Orthophosphate (R04620, EC 3.1.3.1). Catalysed by alkaline phosphatase: NF347_03635.
Step 7: 7,8-Dihydroneopterin <=> 6-(Hydroxymethyl)-7,8-dihydropterin. 7,8-Dihydroneopterin <=> Glycolaldehyde + 6-(Hydroxymethyl)-7,8-dihydropterin (R03504, EC 4.1.2.25). Catalysed by 7,8-dihydroneopterin aldolase/epimerase/oxygenase: folB (NF347_00060).
Step 8: 6-(Hydroxymethyl)-7,8-dihydropterin <=> 6-Hydroxymethyl-7,8-dihydropterin diphosphate. ATP + 6-(Hydroxymethyl)-7,8-dihydropterin <=> AMP + 6-Hydroxymethyl-7,8-dihydropterin diphosphate (R03503, EC 2.7.6.3). Catalysed by 2-amino-4-hydroxy-6-hydroxymethyldihydropteridine diphosphokinase: NF347_06385, folK (NF347_13435).
Step 9: From the product of step 7: 6-(Hydroxymethyl)-7,8-dihydropterin <=> Dihydropteroate. 6-(Hydroxymethyl)-7,8-dihydropterin + 4-Aminobenzoate <=> Dihydropteroate + H2O (R03066, EC 2.5.1.15). Catalysed by dihydropteroate synthase: folP (NF347_07865).
Step 10: From the product of step 8: 6-Hydroxymethyl-7,8-dihydropterin diphosphate <=> Dihydropteroate. 6-Hydroxymethyl-7,8-dihydropterin diphosphate + 4-Aminobenzoate <=> Diphosphate + Dihydropteroate (R03067, EC 2.5.1.15). Catalysed by dihydropteroate synthase: folP.
Step 11: Dihydropteroate <=> Dihydrofolate. ATP + Dihydropteroate + L-Glutamate <=> ADP + Orthophosphate + Dihydrofolate (R02237, EC 6.3.2.12, 6.3.2.17). Catalysed by dihydrofolate synthase / folylpolyglutamate synthase: NF347_05990.
Step 12: Dihydrofolate <=> Tetrahydrofolate. Tetrahydrofolate + NAD+ <=> Dihydrofolate + NADH + H+ (R00936, EC 1.5.1.3). Catalysed by dihydrofolate reductase: NF347_01315. Alternatively: Tetrahydrofolate + NADP+ <=> Dihydrofolate + NADPH + H+ (R00939, EC 1.5.1.3). Catalysed by dihydrofolate reductase: NF347_01315.

Reaction sequence 2
Step 1: Pyruvate <=> (S)-2-Acetolactate. (S)-2-Acetolactate + CO2 <=> 2 Pyruvate (R00226, EC 2.2.1.6). Catalysed by acetolactate synthase I/II/III large subunit: ilvB (NF347_03830); acetolactate synthase I/III small subunit: ilvN (NF347_03835).
Step 2: (S)-2-Acetolactate <=> 3-Hydroxy-3-methyl-2-oxobutanoic acid (R05071, EC 1.1.1.86). Catalysed by ketol-acid reductoisomerase: ilvC (NF347_03845).
Step 3: 3-Hydroxy-3-methyl-2-oxobutanoic acid => (R)-2,3-Dihydroxy-3-methylbutanoate. (R)-2,3-Dihydroxy-3-methylbutanoate + NADP+ <=> 3-Hydroxy-3-methyl-2-oxobutanoic acid + NADPH + H+ (R04440, EC 1.1.1.86). Catalysed by ketol-acid reductoisomerase: ilvC.
* Alternative to steps 2-3: (S)-2-Acetolactate => (R)-2,3-Dihydroxy-3-methylbutanoate. (R)-2,3-Dihydroxy-3-methylbutanoate + NADP+ <=> (S)-2-Acetolactate + NADPH + H+ (R04439, EC 1.1.1.86). Catalysed by ketol-acid reductoisomerase: ilvC.
Step 4: (R)-2,3-Dihydroxy-3-methylbutanoate <=> 3-Methyl-2-oxobutanoic acid. (R)-2,3-Dihydroxy-3-methylbutanoate <=> 3-Methyl-2-oxobutanoic acid + H2O (R04441, EC 4.2.1.9). Catalysed by dihydroxy-acid dehydratase: ilvD (NF347_03825).
Step 5: 3-Methyl-2-oxobutanoic acid <=> L-Valine. L-Valine + 2-Oxoglutarate <=> 3-Methyl-2-oxobutanoic acid + L-Glutamate (R01214, EC 2.6.1.42). Catalysed by branched-chain amino acid aminotransferase: NF347_04735.
Step 6: New starting compound: 2-Oxobutanoate <=> (S)-2-Aceto-2-hydroxybutanoate. Pyruvate + 2-Oxobutanoate <=> (S)-2-Aceto-2-hydroxybutanoate + CO2 (R08648, EC 2.2.1.6). Catalysed by acetolactate synthase I/II/III large subunit: ilvB; acetolactate synthase I/III small subunit: ilvN.
Step 7: (S)-2-Aceto-2-hydroxybutanoate <=> (R)-3-Hydroxy-3-methyl-2-oxopentanoate (R05069, EC 1.1.1.86). Catalysed by ketol-acid reductoisomerase: ilvC.
Step 8: (R)-3-Hydroxy-3-methyl-2-oxopentanoate => (R)-2,3-Dihydroxy-3-methylpentanoate. (R)-2,3-Dihydroxy-3-methylpentanoate + NADP+ <=> (R)-3-Hydroxy-3-methyl-2-oxopentanoate + NADPH + H+ (R05068, EC 1.1.1.86). Catalysed by ketol-acid reductoisomerase: ilvC.
Step 9: (R)-2,3-Dihydroxy-3-methylpentanoate <=> (S)-3-Methyl-2-oxopentanoic acid. (R)-2,3-Dihydroxy-3-methylpentanoate <=> (S)-3-Methyl-2-oxopentanoic acid + H2O (R05070, EC 4.2.1.9). Catalysed by dihydroxy-acid dehydratase: ilvD.
Step 10: (S)-3-Methyl-2-oxopentanoic acid <=> L-Isoleucine. L-Isoleucine + 2-Oxoglutarate <=> (S)-3-Methyl-2-oxopentanoic acid + L-Glutamate (R02199, EC 2.6.1.42). Catalysed by branched-chain amino acid aminotransferase: NF347_04735.

Reaction sequence 3
Step 1: alpha-D-Glucose <=> alpha-D-Glucose 6-phosphate. ATP + alpha-D-Glucose <=> ADP + alpha-D-Glucose 6-phosphate (R01786, EC 2.7.1.2). Catalysed by glucokinase: NF347_04935, NF347_11130.
Step 2: alpha-D-Glucose 6-phosphate <=> D-Fructose 6-phosphate (R13199, EC 5.3.1.9). Catalysed by glucose-6-phosphate isomerase: NF347_13120.
Step 3: D-Fructose 6-phosphate <=> D-Fructose 1,6-bisphosphate. ATP + D-Fructose 6-phosphate <=> ADP + D-Fructose 1,6-bisphosphate (R00756, EC 2.7.1.11). Catalysed by 6-phosphofructokinase 1: pfkA (NF347_12575).
Step 4: D-Fructose 1,6-bisphosphate <=> Glycerone phosphate + D-Glyceraldehyde 3-phosphate (R01068, EC 4.1.2.13). Catalysed by fructose-bisphosphate aldolase, class II: NF347_13595.
Step 5: Glycerone phosphate <=> D-Glyceraldehyde 3-phosphate. D-Glyceraldehyde 3-phosphate <=> Glycerone phosphate (R01015, EC 5.3.1.1). Catalysed by triosephosphate isomerase (TIM): tpiA (NF347_06595).
Step 6: D-Glyceraldehyde 3-phosphate <=> 3-Phospho-D-glyceroyl phosphate. D-Glyceraldehyde 3-phosphate + Orthophosphate + NAD+ <=> 3-Phospho-D-glyceroyl phosphate + NADH + H+ (R01061, EC 1.2.1.12). Catalysed by glyceraldehyde 3-phosphate dehydrogenase (phosphorylating): gap (NF347_12165).
Step 7: 3-Phospho-D-glyceroyl phosphate <=> 3-Phospho-D-glycerate. ATP + 3-Phospho-D-glycerate <=> ADP + 3-Phospho-D-glyceroyl phosphate (R01512, EC 2.7.2.3). Catalysed by phosphoglycerate kinase: NF347_05605.
Step 8: 3-Phospho-D-glycerate <=> 2-Phospho-D-glycerate. 2-Phospho-D-glycerate <=> 3-Phospho-D-glycerate (R01518, EC 5.4.2.11, 5.4.2.12). Catalysed by 2,3-bisphosphoglycerate-dependent phosphoglycerate mutase: gpmA (NF347_00050); 2,3-bisphosphoglycerate-independent phosphoglycerate mutase: gpmI (NF347_06280); 2,3-bisphosphoglycerate-independent phosphoglycerate mutase: NF347_05365.
Step 9: 2-Phospho-D-glycerate <=> Phosphoenolpyruvate. 2-Phospho-D-glycerate <=> Phosphoenolpyruvate + H2O (R00658, EC 4.2.1.11). Catalysed by enolase 1/2/3: eno (NF347_12805).
Step 10: Phosphoenolpyruvate <=> Pyruvate. ATP + Pyruvate <=> ADP + Phosphoenolpyruvate (R00200, EC 2.7.1.40). Catalysed by pyruvate kinase: pyk (NF347_11900).

Reaction sequence 4
Step 1: L-Aspartate <=> 4-Phospho-L-aspartate. ATP + L-Aspartate <=> ADP + 4-Phospho-L-aspartate (R00480, EC 2.7.2.4). Catalysed by aspartate kinase: NF347_05565; bifunctional aspartokinase / homoserine dehydrogenase 1: thrA (NF347_05370).
Step 2: 4-Phospho-L-aspartate <=> L-Aspartate 4-semialdehyde. L-Aspartate 4-semialdehyde + Orthophosphate + NADP+ <=> 4-Phospho-L-aspartate + NADPH + H+ (R02291, EC 1.2.1.11). Catalysed by aspartate-semialdehyde dehydrogenase: NF347_12625.
Step 3: L-Aspartate 4-semialdehyde <=> (2S,4S)-4-Hydroxy-2,3,4,5-tetrahydrodipicolinate. L-Aspartate 4-semialdehyde + Pyruvate <=> (2S,4S)-4-Hydroxy-2,3,4,5-tetrahydrodipicolinate + H2O (R10147, EC 4.3.3.7). Catalysed by 4-hydroxy-tetrahydrodipicolinate synthase: dapA (NF347_04520).
Step 4: (2S,4S)-4-Hydroxy-2,3,4,5-tetrahydrodipicolinate <=> 2,3,4,5-Tetrahydrodipicolinate. 2,3,4,5-Tetrahydrodipicolinate + NAD+ + H2O <=> (2S,4S)-4-Hydroxy-2,3,4,5-tetrahydrodipicolinate + NADH + H+ (R04198, EC 1.17.1.8). Catalysed by 4-hydroxy-tetrahydrodipicolinate reductase: NF347_11335. Alternatively: 2,3,4,5-Tetrahydrodipicolinate + NADP+ + H2O <=> (2S,4S)-4-Hydroxy-2,3,4,5-tetrahydrodipicolinate + NADPH + H+ (R04199, EC 1.17.1.8). Catalysed by 4-hydroxy-tetrahydrodipicolinate reductase: NF347_11335.
Step 5: 2,3,4,5-Tetrahydrodipicolinate <=> LL-2,6-Diaminoheptanedioate. LL-2,6-Diaminoheptanedioate + 2-Oxoglutarate <=> 2,3,4,5-Tetrahydrodipicolinate + L-Glutamate + H2O (R07613, EC 2.6.1.83). Catalysed by LL-diaminopimelate aminotransferase: NF347_04255, NF347_10720.
Step 6: LL-2,6-Diaminoheptanedioate <=> meso-2,6-Diaminoheptanedioate (R02735, EC 5.1.1.7). Catalysed by diaminopimelate epimerase: dapF (NF347_10715).
Step 7: meso-2,6-Diaminoheptanedioate <=> L-Lysine. meso-2,6-Diaminoheptanedioate <=> L-Lysine + CO2 (R00451, EC 4.1.1.20). Catalysed by diaminopimelate decarboxylase: lysA (NF347_05560).

Reaction sequence 5
Step 1: GTP <=> Formamidopyrimidine nucleoside triphosphate. Reaction R00428 (folE), as in step 1 of reaction sequence 1.
Step 2: Formamidopyrimidine nucleoside triphosphate <=> 2,5-Diaminopyrimidine nucleoside triphosphate. Reaction R05046 (folE), as in step 2 of reaction sequence 1.
Step 3: 2,5-Diaminopyrimidine nucleoside triphosphate <=> 2,5-Diamino-6-(5'-triphosphoryl-3',4'-trihydroxy-2'-oxopentyl)-amino-4-oxopyrimidine. Reaction R05048 (folE), as in step 3 of reaction sequence 1.
Step 4: 2,5-Diamino-6-(5'-triphosphoryl-3',4'-trihydroxy-2'-oxopentyl)-amino-4-oxopyrimidine <=> 7,8-Dihydroneopterin 3'-triphosphate. Reaction R04639 (folE), as in step 4 of reaction sequence 1.
Step 5: 7,8-Dihydroneopterin 3'-triphosphate <=> 6-Carboxy-5,6,7,8-tetrahydropterin. 7,8-Dihydroneopterin 3'-triphosphate + H2O <=> 6-Carboxy-5,6,7,8-tetrahydropterin + Acetaldehyde + Triphosphate (R09959, EC 4.1.2.50). Catalysed by 6-pyruvoyltetrahydropterin/6-carboxytetrahydropterin synthase: NF347_08980.
Step 6: 6-Carboxy-5,6,7,8-tetrahydropterin <=> 7-Carboxy-7-carbaguanine. 6-Carboxy-5,6,7,8-tetrahydropterin <=> 7-Carboxy-7-carbaguanine + Ammonia (R10002, EC 4.3.99.3). Catalysed by 7-carboxy-7-deazaguanine synthase: NF347_08975.
Step 7: 7-Carboxy-7-carbaguanine <=> 7-Cyano-7-carbaguanine. 2 ATP + Ammonia + 7-Carboxy-7-carbaguanine <=> 2 AMP + 2 Diphosphate + 7-Cyano-7-carbaguanine (R09978, EC 6.3.4.20). Catalysed by 7-cyano-7-deazaguanine synthase: queC (NF347_13075).
Step 8: 7-Cyano-7-carbaguanine <=> 7-Aminomethyl-7-carbaguanine. 7-Aminomethyl-7-carbaguanine + 2 NADP+ <=> 7-Cyano-7-carbaguanine + 2 NADPH + 2 H+ (R07605, EC 1.7.1.13). Catalysed by 7-cyano-7-deazaguanine reductase: queF (NF347_13080).

Reaction sequence 6
Step 1: L-Glutamine <=> Carbamoyl phosphate. 2 ATP + L-Glutamine + HCO3- + H2O <=> 2 ADP + Orthophosphate + L-Glutamate + Carbamoyl phosphate (R00575, EC 6.3.5.5). Catalysed by carbamoyl-phosphate synthase large subunit: NF347_01290, carB (NF347_07425); carbamoyl-phosphate synthase small subunit: carA (NF347_07420).
Step 2: Carbamoyl phosphate <=> N-Carbamoyl-L-aspartate. Carbamoyl phosphate + L-Aspartate <=> Orthophosphate + N-Carbamoyl-L-aspartate (R01397, EC 2.1.3.2). Catalysed by aspartate carbamoyltransferase catalytic subunit: pyrB (NF347_04545); aspartate carbamoyltransferase regulatory subunit: pyrI (NF347_04540).
Step 3: N-Carbamoyl-L-aspartate <=> (S)-Dihydroorotate. (S)-Dihydroorotate + H2O <=> N-Carbamoyl-L-aspartate (R01993, EC 3.5.2.3). Catalysed by dihydroorotase: NF347_11940.
Step 4: (S)-Dihydroorotate <=> Orotate. (S)-Dihydroorotate + NAD+ <=> Orotate + H+ + NADH (R01869, EC 1.3.1.14). Catalysed by dihydroorotate dehydrogenase (NAD+) catalytic subunit: NF347_05535.
Step 5: Orotate + 5-Phospho-alpha-D-ribose 1-diphosphate <=> Orotidine 5'-phosphate. Orotidine 5'-phosphate + Diphosphate <=> Orotate + 5-Phospho-alpha-D-ribose 1-diphosphate (R01870, EC 2.4.2.10). Catalysed by orotate phosphoribosyltransferase: pyrE (NF347_05900).
Step 6: Orotidine 5'-phosphate <=> UMP. Orotidine 5'-phosphate <=> UMP + CO2 (R00965, EC 4.1.1.23). Catalysed by orotidine-5'-phosphate decarboxylase: pyrF (NF347_05600).

Reaction sequence 7
Step 1: IMP <=> Xanthosine 5'-phosphate. IMP + NAD+ + H2O <=> Xanthosine 5'-phosphate + NADH + H+ (R01130, EC 1.1.1.205). Catalysed by IMP dehydrogenase: guaB (NF347_06270).
Step 2: Xanthosine 5'-phosphate <=> GMP. ATP + Xanthosine 5'-phosphate + Ammonia <=> AMP + Diphosphate + GMP (R01230, EC 6.3.5.2). Catalysed by GMP synthase (glutamine-hydrolysing): guaA (NF347_06255). Alternatively: ATP + Xanthosine 5'-phosphate + L-Glutamine + H2O <=> AMP + Diphosphate + GMP + L-Glutamate (R01231, EC 6.3.5.2). Catalysed by GMP synthase (glutamine-hydrolysing): guaA.
Step 3: GMP <=> GDP. ATP + GMP <=> ADP + GDP (R00332, EC 2.7.4.8). Catalysed by guanylate kinase: gmk (NF347_05740).
Step 4: GDP <=> GTP. ATP + GDP <=> ADP + GTP (R00330, EC 2.7.4.6). Catalysed by nucleoside-diphosphate kinase: ndk (NF347_06030).

Reaction sequence 8
Step 1: UMP <=> UDP. ATP + UMP <=> ADP + UDP (R00158, EC 2.7.4.22). Catalysed by uridylate kinase: pyrH (NF347_12915).
Step 2: UDP <=> UTP. ATP + UDP <=> ADP + UTP (R00156, EC 2.7.4.6). Catalysed by nucleoside-diphosphate kinase: ndk.
Step 3: UTP <=> CTP. ATP + UTP + Ammonia <=> ADP + Orthophosphate + CTP (R00571, EC 6.3.4.2). Catalysed by CTP synthase: NF347_12530. Alternatively: ATP + UTP + L-Glutamine + H2O <=> ADP + Orthophosphate + CTP + L-Glutamate (R00573, EC 6.3.4.2). Catalysed by CTP synthase: NF347_12530.
Step 4: CTP <=> CDP. ATP + CDP <=> ADP + CTP (R00570, EC 2.7.4.6). Catalysed by nucleoside-diphosphate kinase: ndk.

Reaction sequence 9
Step 1: L-Aspartate <=> Iminoaspartate. L-Aspartate + Oxygen <=> Iminoaspartate + Hydrogen peroxide (R00481, EC 1.4.3.16). Catalysed by L-aspartate oxidase: nadB (NF347_12930).
Step 2: Iminoaspartate <=> Quinolinate. Quinolinate + 2 H2O + Orthophosphate <=> Iminoaspartate + Glycerone phosphate (R04292, EC 2.5.1.72). Catalysed by quinolinate synthase: nadA (NF347_12130).
Step 3: Quinolinate <=> Nicotinate D-ribonucleotide. Nicotinate D-ribonucleotide + Diphosphate + CO2 <=> Quinolinate + 5-Phospho-alpha-D-ribose 1-diphosphate (R03348, EC 2.4.2.19). Catalysed by nicotinate-nucleotide pyrophosphorylase (carboxylating): nadC (NF347_03700).
Step 4: Nicotinate D-ribonucleotide <=> Deamino-NAD+. ATP + Nicotinate D-ribonucleotide <=> Diphosphate + Deamino-NAD+ (R03005, EC 2.7.7.18). Catalysed by nicotinate-nucleotide adenylyltransferase: nadD (NF347_05745).
Step 5: Deamino-NAD+ <=> NAD+. ATP + Deamino-NAD+ + L-Glutamine + H2O <=> AMP + Diphosphate + NAD+ + L-Glutamate (R00257, EC 6.3.5.1). Catalysed by NAD+ synthase (glutamine-hydrolysing): NF347_04525.

Reaction sequence 10
Step 1: Pantothenate <=> D-4'-Phosphopantothenate. ATP + Pantothenate <=> ADP + D-4'-Phosphopantothenate (R03018, EC 2.7.1.33). Catalysed by type III pantothenate kinase: NF347_11395.
Step 2: D-4'-Phosphopantothenate <=> (R)-4'-Phosphopantothenoyl-L-cysteine. CTP + D-4'-Phosphopantothenate + L-Cysteine <=> CMP + Diphosphate + (R)-4'-Phosphopantothenoyl-L-cysteine (R04231, EC 6.3.2.5). Catalysed by phosphopantothenoylcysteine decarboxylase / phosphopantothenate---cysteine ligase: coaBC (NF347_00180).
Step 3: (R)-4'-Phosphopantothenoyl-L-cysteine <=> Pantetheine 4'-phosphate. (R)-4'-Phosphopantothenoyl-L-cysteine <=> Pantetheine 4'-phosphate + CO2 (R03269, EC 4.1.1.36). Catalysed by phosphopantothenoylcysteine decarboxylase / phosphopantothenate---cysteine ligase: coaBC.
Step 4: Pantetheine 4'-phosphate <=> Dephospho-CoA. ATP + Pantetheine 4'-phosphate <=> Diphosphate + Dephospho-CoA (R03035, EC 2.7.7.3). Catalysed by pantetheine-phosphate adenylyltransferase: coaD (NF347_00855).
Step 5: Dephospho-CoA <=> CoA. ATP + Dephospho-CoA <=> ADP + CoA (R00130, EC 2.7.1.24). Catalysed by dephospho-CoA kinase: coaE (NF347_05345).

Reaction sequence 11
Step 1: Pimeloyl-[acyl-carrier protein] <=> 8-Amino-7-oxononanoate. Pimeloyl-[acyl-carrier protein] + L-Alanine <=> 8-Amino-7-oxononanoate + Acyl-carrier protein + CO2 (R10124, EC 2.3.1.47). Catalysed by 8-amino-7-oxononanoate synthase: NF347_04695.
Step 2: New starting compound: Pimeloyl-CoA <=> 8-Amino-7-oxononanoate. Pimeloyl-CoA + L-Alanine <=> 8-Amino-7-oxononanoate + CoA + CO2 (R03210, EC 2.3.1.47). Catalysed by 8-amino-7-oxononanoate synthase: NF347_04695.
Step 3: 8-Amino-7-oxononanoate <=> 7,8-Diaminononanoate. S-Adenosyl-L-methionine + 8-Amino-7-oxononanoate <=> S-Adenosyl-4-methylthio-2-oxobutanoate + 7,8-Diaminononanoate (R03231, EC 2.6.1.62). Catalysed by adenosylmethionine---8-amino-7-oxononanoate aminotransferase: bioA (NF347_04690).
Step 4: 7,8-Diaminononanoate <=> Dethiobiotin. ATP + 7,8-Diaminononanoate + CO2 <=> ADP + Orthophosphate + Dethiobiotin (R03182, EC 6.3.3.3). Catalysed by dethiobiotin synthetase: bioD (NF347_04550).
Step 5: Dethiobiotin <=> Biotin. Dethiobiotin + Sulfur donor + 2 S-Adenosyl-L-methionine + 2 e- + 2 H+ <=> Biotin + 2 L-Methionine + 2 5'-Deoxyadenosine (R01078, EC 2.8.1.6). Catalysed by biotin synthase: bioB (NF347_12215).

Reaction sequence 12
Step 1: IMP <=> N6-(1,2-Dicarboxyethyl)-AMP. GTP + IMP + L-Aspartate <=> GDP + Orthophosphate + N6-(1,2-Dicarboxyethyl)-AMP (R01135, EC 6.3.4.4). Catalysed by adenylosuccinate synthase: NF347_04780.
Step 2: N6-(1,2-Dicarboxyethyl)-AMP <=> AMP. N6-(1,2-Dicarboxyethyl)-AMP <=> Fumarate + AMP (R01083, EC 4.3.2.2). Catalysed by adenylosuccinate lyase: purB (NF347_10200).
Step 3: AMP <=> ADP. ATP + AMP <=> 2 ADP (R00127, EC 2.7.4.3). Catalysed by adenylate kinase: NF347_07390.
Step 4: ADP <=> ATP. ATP + NDP <=> ADP + Nucleoside triphosphate (R00331, EC 2.7.4.6). Catalysed by nucleoside-diphosphate kinase: ndk.

Reaction sequence 13
Step 1: D-Ribulose 5-phosphate <=> D-Arabinose 5-phosphate. D-Arabinose 5-phosphate <=> D-Ribulose 5-phosphate (R01530, EC 5.3.1.13). Catalysed by arabinose-5-phosphate isomerase: NF347_13270.
Step 2: D-Arabinose 5-phosphate <=> 3-Deoxy-D-manno-octulosonate 8-phosphate. 3-Deoxy-D-manno-octulosonate 8-phosphate + Orthophosphate <=> Phosphoenolpyruvate + D-Arabinose 5-phosphate + H2O (R03254, EC 2.5.1.55). Catalysed by 2-dehydro-3-deoxyphosphooctonate aldolase (KDO 8-P synthase): kdsA (NF347_11210).
Step 3: 3-Deoxy-D-manno-octulosonate 8-phosphate <=> 3-Deoxy-D-manno-octulosonate. 3-Deoxy-D-manno-octulosonate 8-phosphate + H2O <=> 3-Deoxy-D-manno-octulosonate + Orthophosphate (R03350, EC 3.1.3.45). Catalysed by 3-deoxy-D-manno-octulosonate 8-phosphate phosphatase (KDO 8-P phosphatase): NF347_06980.
Step 4: 3-Deoxy-D-manno-octulosonate <=> CMP-3-deoxy-D-manno-octulosonate. CTP + 3-Deoxy-D-manno-octulosonate <=> Diphosphate + CMP-3-deoxy-D-manno-octulosonate (R03351, EC 2.7.7.38). Catalysed by 3-deoxy-manno-octulosonate cytidylyltransferase (CMP-KDO synthetase): kdsB (NF347_03880).

Reaction sequence 14
Step 1: Glycine + Lipoylprotein <=> [Protein]-S8-aminomethyldihydrolipoyllysine + CO2 (R03425, EC 1.4.4.2). Catalysed by glycine cleavage system P protein (glycine dehydrogenase) subunit 1: gcvPA (NF347_08420); glycine cleavage system P protein (glycine dehydrogenase) subunit 2: gcvPB (NF347_08415).
Step 2: [Protein]-S8-aminomethyldihydrolipoyllysine + Tetrahydrofolate <=> Dihydrolipoylprotein + 5,10-Methylenetetrahydrofolate + Ammonia (R04125, EC 2.1.2.10). Catalysed by glycine cleavage system T protein (aminomethyltransferase): gcvT (NF347_08430).
Step 3: Dihydrolipoylprotein <=> Lipoylprotein. Dihydrolipoylprotein + NAD+ <=> Lipoylprotein + NADH + H+ (R03815, EC 1.8.1.4). Catalysed by dihydrolipoyl dehydrogenase: lpdA (NF347_08410).
Step 4: From the substrate of step 2: Glycine + Tetrahydrofolate <=> Ammonia + 5,10-Methylenetetrahydrofolate. Glycine + Tetrahydrofolate + NAD+ <=> 5,10-Methylenetetrahydrofolate + Ammonia + CO2 + NADH + H+ (R01221, EC 1.4.1.27). Catalysed by glycine cleavage system P protein (glycine dehydrogenase) subunit 1: gcvPA; glycine cleavage system P protein (glycine dehydrogenase) subunit 2: gcvPB; dihydrolipoyl dehydrogenase: lpdA; glycine cleavage system T protein (aminomethyltransferase): gcvT; glycine cleavage system H protein: gcvH (NF347_08425).

Reaction sequence 15
Step 1: 3-Methyl-2-oxobutanoic acid + Acetyl-CoA <=> alpha-Isopropylmalate. alpha-Isopropylmalate + CoA <=> Acetyl-CoA + 3-Methyl-2-oxobutanoic acid + H2O (R01213, EC 2.3.3.13). Catalysed by 2-isopropylmalate synthase: NF347_06540.
Step 2: alpha-Isopropylmalate => (2R,3S)-3-Isopropylmalate. alpha-Isopropylmalate <=> 2-Isopropylmaleate + H2O (R03968, EC 4.2.1.33). Catalysed by 3-isopropylmalate/(R)-2-methylmalate dehydratase large subunit: leuC (NF347_06535); 3-isopropylmalate/(R)-2-methylmalate dehydratase small subunit: leuD (NF347_06530). Then: (2R,3S)-3-Isopropylmalate <=> 2-Isopropylmaleate + H2O (R04001, EC 4.2.1.33). Catalysed by 3-isopropylmalate/(R)-2-methylmalate dehydratase large subunit: leuC; 3-isopropylmalate/(R)-2-methylmalate dehydratase small subunit: leuD.
Step 3: (2R,3S)-3-Isopropylmalate <=> 4-Methyl-2-oxopentanoate. (2R,3S)-3-Isopropylmalate + NAD+ <=> (2S)-2-Isopropyl-3-oxosuccinate + NADH + H+ (R04426, EC 1.1.1.85). Catalysed by 3-isopropylmalate dehydrogenase: leuB (NF347_06525). Then: 4-Methyl-2-oxopentanoate + CO2 <=> (2S)-2-Isopropyl-3-oxosuccinate (R01652). Non-enzymatic.

Reaction sequence 16 (genes listed for only part of it)
Step 1: Pyruvate + Thiamin diphosphate => 2-(alpha-Hydroxyethyl)thiamine diphosphate. Pyruvate + Thiamin diphosphate <=> 2-(alpha-Hydroxyethyl)thiamine diphosphate + CO2 (R00014, EC 2.2.1.6). Catalysed by acetolactate synthase I/II/III large subunit: ilvB; acetolactate synthase I/III small subunit: ilvN.
Step 2: 2-(alpha-Hydroxyethyl)thiamine diphosphate + Enzyme N6-(lipoyl)lysine => [Dihydrolipoyllysine-residue acetyltransferase] S-acetyldihydrolipoyllysine + Thiamin diphosphate. Reaction R03270.
Step 3: [Dihydrolipoyllysine-residue acetyltransferase] S-acetyldihydrolipoyllysine => Acetyl-CoA + Enzyme N6-(dihydrolipoyl)lysine. Reaction R02569.
* Alternative to steps 1-3: Pyruvate <=> Acetyl-CoA. Pyruvate + CoA + NAD+ <=> Acetyl-CoA + CO2 + NADH + H+ (R00209, EC 1.2.1.104). Catalysed by dihydrolipoyl dehydrogenase: lpdA. Alternatively: 2 Reduced ferredoxin + Acetyl-CoA + CO2 + 2 H+ <=> 2 Oxidized ferredoxin + Pyruvate + CoA (R01196, EC 1.2.7.1, 1.2.7.11). Catalysed by 2-oxoglutarate/2-oxoacid ferredoxin oxidoreductase subunit alpha: NF347_10285, NF347_11410; 2-oxoglutarate/2-oxoacid ferredoxin oxidoreductase subunit beta: NF347_10290, NF347_11415; pyruvate-ferredoxin/flavodoxin oxidoreductase: nifJ (NF347_06950), nifJ (NF347_12935). Alternatively: Pyruvate + CoA + Oxidized flavodoxin <=> Acetyl-CoA + CO2 + Reduced flavodoxin (R10866, EC 1.2.8.1). Catalysed by pyruvate-ferredoxin/flavodoxin oxidoreductase: nifJ.
Step 4: Enzyme N6-(dihydrolipoyl)lysine <=> Enzyme N6-(lipoyl)lysine. Enzyme N6-(dihydrolipoyl)lysine + NAD+ <=> Enzyme N6-(lipoyl)lysine + NADH + H+ (R07618, EC 1.8.1.4). Catalysed by dihydrolipoyl dehydrogenase: lpdA.

Reaction sequence 17
Step 1: D-Glucose 1-phosphate <=> dTDP-glucose. dTTP + D-Glucose 1-phosphate <=> Diphosphate + dTDP-glucose (R02328, EC 2.7.7.24). Catalysed by glucose-1-phosphate thymidylyltransferase: rfbA (NF347_01060).
Step 2: dTDP-glucose <=> dTDP-4-oxo-6-deoxy-D-glucose. dTDP-glucose <=> dTDP-4-oxo-6-deoxy-D-glucose + H2O (R06513, EC 4.2.1.46). Catalysed by dTDP-glucose 4,6-dehydratase: NF347_01015.
Step 3: dTDP-4-oxo-6-deoxy-D-glucose <=> dTDP-4-dehydro-beta-L-rhamnose (R06514, EC 5.1.3.13). Catalysed by dTDP-4-dehydrorhamnose 3,5-epimerase: rfbC (NF347_01055).
Step 4: dTDP-4-dehydro-beta-L-rhamnose <=> dTDP-L-rhamnose. dTDP-L-rhamnose + NADP+ <=> dTDP-4-dehydro-beta-L-rhamnose + NADPH + H+ (R02777, EC 1.1.1.133). Catalysed by dTDP-4-dehydrorhamnose reductase: rfbD (NF347_01010), NF347_07660.

Reaction sequence 18
Step 1: 3-Phospho-D-glycerate <=> 3-Phosphonooxypyruvate. 3-Phospho-D-glycerate + NAD+ <=> 3-Phosphonooxypyruvate + NADH + H+ (R01513, EC 1.1.1.95). Catalysed by D-3-phosphoglycerate dehydrogenase / 2-oxoglutarate reductase: NF347_06925.
Step 2: 3-Phosphonooxypyruvate <=> O-Phospho-L-serine. O-Phospho-L-serine + 2-Oxoglutarate <=> 3-Phosphonooxypyruvate + L-Glutamate (R04173, EC 2.6.1.52). Catalysed by phosphoserine aminotransferase: serC (NF347_06930).
Step 3: O-Phospho-L-serine <=> L-Serine. O-Phospho-L-serine + H2O <=> L-Serine + Orthophosphate (R00582, EC 3.1.3.3). Catalysed by phosphoserine phosphatase: serB (NF347_06885).

Reaction sequence 19
Step 1: Phosphatidate <=> CDP-diacylglycerol. CTP + Phosphatidate <=> Diphosphate + CDP-diacylglycerol (R01799, EC 2.7.7.41). Catalysed by phosphatidate cytidylyltransferase: NF347_03520.
Step 2: CDP-diacylglycerol <=> Phosphatidylserine. CDP-diacylglycerol + L-Serine <=> CMP + Phosphatidylserine (R01800, EC 2.7.8.8). Catalysed by CDP-diacylglycerol---serine O-phosphatidyltransferase: pssA (NF347_01280).
Step 3: Phosphatidylserine <=> Phosphatidylethanolamine. Phosphatidylserine <=> Phosphatidylethanolamine + CO2 (R02055, EC 4.1.1.65). Catalysed by phosphatidylserine decarboxylase: NF347_01275.

Reaction sequence 20
Step 1: D-Fructose 6-phosphate <=> D-Mannose 6-phosphate. D-Mannose 6-phosphate <=> D-Fructose 6-phosphate (R00772, EC 5.3.1.8). Catalysed by mannose-6-phosphate isomerase: NF347_09260.
Step 2: D-Mannose 6-phosphate <=> D-Mannose 1-phosphate (R01818, EC 5.4.2.8). Catalysed by phosphomannomutase: glmM (NF347_05660).
Step 3: D-Mannose 1-phosphate <=> GDP-mannose. GTP + D-Mannose 1-phosphate <=> Diphosphate + GDP-mannose (R00885, EC 2.7.7.13). Catalysed by mannose-1-phosphate guanylyltransferase: NF347_12275.

Reaction sequence 21
Step 1: L-Serine <=> O-Acetyl-L-serine. L-Serine + Acetyl-CoA <=> O-Acetyl-L-serine + CoA (R00586, EC 2.3.1.30). Catalysed by serine O-acetyltransferase: NF347_07415, NF347_11310.
Step 2: O-Acetyl-L-serine + Hydrogen sulfide <=> L-Cysteine. O-Acetyl-L-serine + Hydrogen sulfide <=> L-Cysteine + Acetate (R00897, EC 2.5.1.47). Catalysed by cysteine synthase: cysK (NF347_06210).

Reaction sequence 22
Step 1: Acetyl-CoA <=> Acetyl phosphate. Acetyl-CoA + Orthophosphate <=> CoA + Acetyl phosphate (R00230, EC 2.3.1.8). Catalysed by phosphate acetyltransferase: pta (NF347_07255).
Step 2: Acetyl phosphate <=> Acetate. ATP + Acetate <=> ADP + Acetyl phosphate (R00315, EC 2.7.2.1). Catalysed by acetate kinase: NF347_07260.

Reaction sequence 23
Step 1: (S)-Malate <=> Pyruvate + CO2. (S)-Malate + NADP+ <=> Pyruvate + CO2 + NADPH + H+ (R00216, EC 1.1.1.40). Catalysed by malate dehydrogenase (oxaloacetate-decarboxylating)(NADP+): NF347_03600.
Step 2: Pyruvate <=> Phosphoenolpyruvate. ATP + Pyruvate + Orthophosphate <=> AMP + Phosphoenolpyruvate + Diphosphate (R00206, EC 2.7.9.1). Catalysed by pyruvate, orthophosphate dikinase: ppdK (NF347_02005).

Reaction sequence 24
Step 1: L-Fucose <=> L-Fucose 1-phosphate. ATP + L-Fucose <=> ADP + L-Fucose 1-phosphate (R03161, EC 2.7.1.52). Catalysed by fucokinase / fucose-1-phosphate guanylyltransferase: NF347_05955.
Step 2: L-Fucose 1-phosphate <=> GDP-L-fucose. GTP + L-Fucose 1-phosphate <=> Diphosphate + GDP-L-fucose (R01951, EC 2.7.7.30). Catalysed by fucokinase / fucose-1-phosphate guanylyltransferase: NF347_05955.

Reaction sequence 25
Step 1: 5-Phospho-alpha-D-ribose 1-diphosphate + L-Glutamine <=> 5-Phosphoribosylamine. 5-Phosphoribosylamine + Diphosphate + L-Glutamate <=> L-Glutamine + 5-Phospho-alpha-D-ribose 1-diphosphate + H2O (R01072, EC 2.4.2.14). Catalysed by amidophosphoribosyltransferase: NF347_01955, NF347_12600.
Step 2: 5-Phosphoribosylamine <=> 5'-Phosphoribosylglycinamide. ATP + 5-Phosphoribosylamine + Glycine <=> ADP + Orthophosphate + 5'-Phosphoribosylglycinamide (R04144, EC 6.3.4.13). Catalysed by phosphoribosylamine---glycine ligase: purD (NF347_11320).
Step 3: 5'-Phosphoribosylglycinamide <=> 5'-Phosphoribosyl-N-formylglycinamide. Formate + ATP + 5'-Phosphoribosylglycinamide <=> ADP + Orthophosphate + 5'-Phosphoribosyl-N-formylglycinamide (R06974, EC 6.3.1.21). Catalysed by phosphoribosylglycinamide formyltransferase 2: purT (NF347_06620).

This pathway is Metabolic pathways - Paramuribaculum intestinale.
KEGG pathway pii01100
Class: Pathway map
